sucrose biosynthesis III in Roseicyclus elongatus
Subsystem of Roseibacterium-elongatum (paromita98/RECONSTRUCTION-OF-GENOME-SCALE-METABOLIC-MODEL), a genome-scale metabolic model of Roseicyclus elongatus. It holds 4 reactions and 1 gene.

- D-glucose-6-phosphate <-> D-fructose-6-phosphate in the cytosol. D-glucose-6-phosphate aldose-ketose-isomerase (EC 5.3.1.9), encoded by NZ_CP004372_1_2918355_2916823.
- beta-D-Glucose 6-phosphate <-> D-fructose-6-phosphate in the cytosol. beta-D-Glucose 6-phosphate ketol-isomerase (EC 5.3.1.9), encoded by NZ_CP004372_1_2918355_2916823.
- D-glucose-6-phosphate <-> beta-D-Glucose 6-phosphate in the cytosol. alpha-D-Glucose 6-phosphate ketol-isomerase (EC 5.3.1.9), encoded by NZ_CP004372_1_2918355_2916823.
- 6-O-phosphonato-alpha-D-glucopyranose <-> 6-O-phosphonato-beta-D-fructofuranose in the cytosol. alpha-D-Glucose 6-phosphate ketol-isomerase (EC 5.3.1.9), encoded by NZ_CP004372_1_2918355_2916823.